Amino acids and related molecules in Corynebacterium ammoniagenes DSM 20306 DSM 20306 9 6
Subsystem of EMBL GEMs Corynebacterium ammoniagenes DSM 20306 DSM 20306 9 6, a genome-scale metabolic model of Corynebacterium ammoniagenes DSM 20306 DSM 20306 9 6. It holds 4 reactions and 3 genes.
The model file names no subsystems; reactions are grouped by the subsystem or pathway that their identifiers have in BiGG, VMH, KEGG or MetaCyc, so a group may be only a fragment of its pathway.

reaction | equation | compartment | EC | gene rule | PMID
APATi: Tetrahydrodipicolinate acetyltransferase | Acetyl-CoA + H2O + 2,3,4,5-Tetrahydrodipicolinate → CoA + N Acetyl L 2 amino 6 oxopimelate | cytosol | 2.3.1.-, 2.3.1.89 | - | -
APTA1i: Acetyl L L diaminopimelate aminotransferase | L-Glutamate + N Acetyl L 2 amino 6 oxopimelate → 2-Oxoglutarate + N6 Acetyl LL 2 6 diaminopimelate | cytosol | - | WP_003849572.1 | -
ADPDA: N6 acetyl LL 2 6 diaminoheptanedioate amidohydrolase | H2O + N6 Acetyl LL 2 6 diaminopimelate ⇌ LL-2,6-Diaminoheptanedioate + Acetate | cytosol | - | WP_003849683.1 | -
IZPN_1: Imidazolonepropionase | H2O + 4-Imidazolone-5-propanoate → N-Formimidoyl-L-glutamate | cytosol | 3.5.2, 3.5.2.7 | WP_003848584.1 | -

Genes: WP_003849683.1, WP_003849572.1, WP_003848584.1